Pathway: Nitrotoluene degradation - Klebsiella pneumoniae subsp. pneumoniae 1084 (serotype K1)
KEGG pathway kpp00633
Organism: Klebsiella pneumoniae subsp. pneumoniae 1084 (serotype K1) (Prokaryotes > Bacteria > Enterobacteria > Klebsiella)
Derived from the reference map by orthology, which does not show that the pathway is active here.
Class: Metabolism > Xenobiotics biodegradation and metabolism

Reactions
- Trinitrotoluene => 4-Hydroxylamino-2,6-dinitrotoluene. Trinitrotoluene + 2 NADPH + 2 H+ <=> 4-Hydroxylamino-2,6-dinitrotoluene + 2 NADP+ + H2O (R08014, EC 1.-.-.-). Catalysed by nitroreductase: A79E_3357; nitroreductase / dihydropteridine reductase: A79E_3693; N-ethylmaleimide reductase: A79E_2259.
- Trinitrotoluene => 4-Hydroxylamino-2,6-dinitrotoluene. Trinitrotoluene + 2 NADH + 2 H+ <=> 4-Hydroxylamino-2,6-dinitrotoluene + 2 NAD+ + H2O (R08017, EC 1.-.-.-). Catalysed by nitroreductase: A79E_3357; nitroreductase / dihydropteridine reductase: A79E_3693; N-ethylmaleimide reductase: A79E_2259.
- Trinitrotoluene => 2-Hydroxylamino-4,6-dinitrotoluene. Trinitrotoluene + 2 NADH + 2 H+ <=> 2-Hydroxylamino-4,6-dinitrotoluene + 2 NAD+ + H2O (R08042, EC 1.-.-.-). Catalysed by nitroreductase: A79E_3357; nitroreductase / dihydropteridine reductase: A79E_3693; N-ethylmaleimide reductase: A79E_2259.
